A KEGG organism pathway
Organism: Helicobacter pylori BM012S (Prokaryotes > Bacteria > Campylobacterota > Helicobacter)
Genes are placed on KEGG's reference pathway by orthology. The organism may not use every step.

[Interactions and regulation (reference wiring, genes placed by orthology)]
* U064_0426 [mcp]/U064_0443 [mcp]/U064_0447 [mcp] activates the complex of U064_1380 [cheW] + U064_1379 [cheA].
* U064_1379 [cheA] activates U064_1277 [cheY] and U064_1378 [cheV]/U064_0022 [cheV]/U064_0924 [cheV] by phosphorylation.
* U064_1277 [cheY] acts indirectly on the complex of U064_1239 [fliN]/U064_0893 [fliN] + U064_1240 [fliM] + U064_1307 [fliG].
* The complex of U064_1239 [fliN]/U064_0893 [fliN] + U064_1240 [fliM] + U064_1307 [fliG] acts indirectly on the complex of U064_1123 [motA] + U064_1124 [motB].
* U064_1239 [fliN]/U064_0893 [fliN] inhibits U064_1277 [cheY] by dephosphorylation.
* Dipeptide activates U064_0639 [dppA].

[Genes]
* U064_0426: methyl-accepting chemotaxis protein [K03406]
* U064_0443: methyl-accepting chemotaxis protein [K03406]
* U064_0447: Methyl-accepting chemotaxis protein [K03406]
* U064_0639: Dipeptide-binding ABC transporter, periplasmic substrate-binding component [K12368]
* U064_1379: Signal transduction histidine kinase CheA [K03407; EC 2.7.13.3]
* U064_1380: Positive regulator of CheA protein activity CheW [K03408]
* U064_1277: Chemotaxis regulator [K03413]
* U064_1378: Chemotaxis protein CheV [K03415]
* U064_0022: Chemotaxis protein CheV [K03415]
* U064_0924: Chemotaxis protein CheV [K03415]
* U064_1307: Flagellar motor switch protein FliG [K02410]
* U064_1240: Flagellar motor switch protein FliM [K02416]
* U064_1239: Flagellar motor switch protein FliN [K02417]
* U064_0893: Flagellar motor switch protein FliN [K02417]
* U064_1123: Flagellar motor rotation protein MotA [K02556]
* U064_1124: Flagellar motor rotation protein MotB [K02557]

Name of this pathway: Bacterial chemotaxis - Helicobacter pylori BM012S
KEGG pathway hez02030
Class: Cellular Processes > Cell motility
